Path2Models BMID000000142419: Valine, leucine and isoleucine biosynthesis
Organism: Desulfosporosinus meridiei (strain ATCC BAA-275 / DSM 13257 / NCIMB 13706 / S10)
24 reactions and 16 genes.
The model assigns no subsystems; reactions are grouped by the KEGG pathway of their KEGG reaction, so a group may be only a fragment of its pathway. Arrows are two-way because the pipeline did not curate directions.

1. R03898, EC 4.2.1.35
   H2O + citraconate(2-) <=> D-erythro-3-methylmalate(2-)  (intracellular)
   Genes: Desmer_2275 or Desmer_2276

2. (2R,3S)-3-methylmalate:NAD+ oxidoreductase, EC 1.1.1.85, 1.1.1.n5
   NADH(2-) + CO(2) + 2-oxobutanoate <=> D-erythro-3-methylmalate(2-) + NAD(+)  (intracellular)
   Genes: Desmer_2793

3. 3-Isopropylmalate:NAD+ oxidoreductase, EC 1.1.1.85
   H(+) + NADH(2-) + (2S)-2-isopropyl-3-oxosuccinate(2-) <=> NAD(+) + (2R,3S)-3-isopropylmalate(2-)  (intracellular)
   Genes: Desmer_2793

4. 3-Isopropylmalate hydro-lyase, EC 4.2.1.33
   (2R,3S)-3-isopropylmalate(2-) <=> 2-isopropylmaleate(2-) + H2O  (intracellular)
   Genes: Desmer_2275 or Desmer_2276

5. 2-Isopropylmalate hydro-lyase, EC 4.2.1.33
   (2S)-2-isopropylmalate(2-) <=> 2-isopropylmaleate(2-) + H2O  (intracellular)
   Genes: Desmer_2275 or Desmer_2276

6. L-leucine:NAD+ oxidoreductase (deaminating), EC 1.4.1.9
   H(+) + NADH(2-) + NH4(+) + 4-methyl-2-oxopentanoate <=> L-leucine zwitterion + H2O + NAD(+)  (intracellular)
   Genes: Desmer_1477 or Desmer_2798

7. L-Leucine:2-oxoglutarate aminotransferase, EC 2.6.1.42, 2.6.1.6, 2.6.1.67
   4-methyl-2-oxopentanoate + L-glutamate <=> L-leucine zwitterion + 2-oxoglutarate  (intracellular)
   Genes: Desmer_1477 or Desmer_2798

8. L-Valine:2-oxoglutarate aminotransferase, EC 2.6.1.42, 2.6.1.6
   3-methyl-2-oxobutanoate + L-glutamate <=> L-valine zwitterion + 2-oxoglutarate  (intracellular)
   Genes: Desmer_1477 or Desmer_2798

9. L-Isoleucine:2-oxoglutarate aminotransferase, EC 2.6.1.42, 2.6.1.67
   2-oxoglutarate + L-isoleucine zwitterion <=> (S)-3-methyl-2-oxovalerate + L-glutamate  (intracellular)
   Genes: Desmer_1477 or Desmer_2798

10. (R)-2,3-Dihydroxy-3-methylpentanoate hydro-lyase, EC 4.2.1.9
   H2O + (S)-3-methyl-2-oxovalerate <=> (2R,3R)-2,3-dihydroxy-3-methylpentanoate  (intracellular)
   Genes: Desmer_2809

11. (R)-2,3-Dihydroxy-3-methylpentanoate:NADP+ oxidoreductase (isomerizing), EC 1.1.1.86
   H(+) + (R)-3-hydroxy-3-methyl-2-oxopentanoate + NADPH <=> (2R,3R)-2,3-dihydroxy-3-methylpentanoate + NADP(+)  (intracellular)
   Genes: Desmer_2795

12. (R)-2,3-Dihydroxy-3-methylbutanoate:NADP+ oxidoreductase (isomerizing), EC 1.1.1.86
   H(+) + 3-hydroxy-3-methyl-2-oxobutanoate + NADPH <=> NADP(+) + 2,3-dihydroxy-3-methylbutanoate  (intracellular)
   Genes: Desmer_2795

13. 2,3-Dihydroxy-3-methylbutanoate hydro-lyase, EC 4.2.1.9
   2,3-dihydroxy-3-methylbutanoate <=> H2O + 3-methyl-2-oxobutanoate  (intracellular)
   Genes: Desmer_2809

14. acetyl-CoA:3-methyl-2-oxobutanoate C-acetyltransferase (thioester-hydrolysing, carboxymethyl-forming), EC 2.3.3.13, 4.1.3.12
   H2O + acetyl-CoA(4-) + 3-methyl-2-oxobutanoate <=> H(+) + CoA + (2S)-2-isopropylmalate(2-)  (intracellular)
   Genes: Desmer_2794 or Desmer_3629 or Desmer_4199

15. L-Valine:pyruvate aminotransferase, EC 2.6.1.66
   3-methyl-2-oxobutanoate + L-alanine zwitterion <=> L-valine zwitterion + pyruvate  (intracellular)
   Genes: Desmer_1477 or Desmer_2798

16. pyruvate:2-oxobutanoate acetaldehydetransferase (decarboxylating), EC 2.2.1.6, 4.1.3.18
   H(+) + 2-oxobutanoate + pyruvate <=> (S)-2-hydroxy-2-ethyl-3-oxobutanoate + CO(2)  (intracellular)
   Genes: Desmer_2796 or Desmer_2797 or Desmer_3132 or Desmer_3133 or Desmer_3333

17. (S)-2-Aceto-2-hydroxybutanoate:NADP+ oxidoreductase (isomerizing), EC 1.1.1.86, 5.4.99.3
   (S)-2-hydroxy-2-ethyl-3-oxobutanoate <=> (R)-3-hydroxy-3-methyl-2-oxopentanoate  (intracellular)
   Genes: Desmer_2795

18. pyruvate:pyruvate acetaldehydetransferase (decarboxylating), EC 2.2.1.6, 4.1.3.18
   H(+) + 2 pyruvate <=> CO(2) + 2-acetyllactate  (intracellular)
   Genes: Desmer_2796 or Desmer_2797 or Desmer_3132 or Desmer_3133 or Desmer_3333

19. 2-Acetolactate methylmutase, EC 1.1.1.86, 5.4.99.3
   3-hydroxy-3-methyl-2-oxobutanoate <=> 2-acetyllactate  (intracellular)
   Genes: Desmer_2795

20. R01652, EC 1.1.1.85
   H(+) + (2S)-2-isopropyl-3-oxosuccinate(2-) <=> CO(2) + 4-methyl-2-oxopentanoate  (intracellular)
   Genes: Desmer_2793

21. L-Valine:NAD+ oxidoreductase(deaminating), EC 1.4.1.23, 1.4.1.9
   H(+) + NADH(2-) + NH4(+) + 3-methyl-2-oxobutanoate <=> L-valine zwitterion + H2O + NAD(+)  (intracellular)
   Genes: Desmer_1477 or Desmer_2798

22. L-Isoleucine:NAD+ oxidoreductase(deaminating), EC 1.4.1.9
   H2O + L-isoleucine zwitterion + NAD(+) <=> H(+) + NADH(2-) + NH4(+) + (S)-3-methyl-2-oxovalerate  (intracellular)
   Genes: Desmer_1477 or Desmer_2798

23. L-threonine ammonia-lyase (2-oxobutanoate-forming), EC 4.3.1.19
   NH4(+) + 2-oxobutanoate <=> L-threonine zwitterion  (intracellular)
   Genes: Desmer_0671

24. (R)-2-Methylmalate hydro-lyase, EC 4.2.1.35
   H2O + citraconate(2-) <=> D-citramalate(2-)  (intracellular)
   Genes: Desmer_2275 or Desmer_2276